Cysteine and methionine metabolism in Lactobacillus crispatus
Subsystem of Lactobacillus crispatus strain UMNLC8 (Tjmoutinho/Lactobacillus), a genome-scale metabolic model of Lactobacillus crispatus. It holds 5 reactions and 6 genes.
The model file names no subsystems; reactions are grouped by the subsystem or pathway that their identifiers have in BiGG, VMH, KEGG or MetaCyc, so a group may be only a fragment of its pathway.

reaction | equation | compartment | EC | gene rule | PMID
Methylthioadenosine methylthioribohydrolase | H2O + 5-Methylthioadenosine <-> Adenine + 5-Methylthio-D-ribose | cytosol | 3.2.2.16, 3.2.2.9 | 47770__SBML_DOTFSBML_DOT__peg_._926 and 47770__SBML_DOTFSBML_DOT__peg_._926 | -
S-Adenosyl-L-homocysteine homocysteinylribohydrolase | H2O + S-Adenosyl-homocysteine <-> Adenine + S-Ribosylhomocysteine | cytosol | 3.2.2.9 | 47770__SBML_DOTFSBML_DOT__peg_._926 and 47770__SBML_DOTFSBML_DOT__peg_._926 | -
3-Mercaptolactate:NAD+ oxidoreductase | NAD + 3-Mercaptolactate <-> NADH + H+ + Mercaptopyruvate | cytosol | 1.1.1.27 | 47770__SBML_DOTFSBML_DOT__peg_._1995 or 47770__SBML_DOTFSBML_DOT__peg_._23 or 47770__SBML_DOTFSBML_DOT__peg_._635 | -
S-Adenosyl-L-methionine:L-homocysteine S-methyltransferase | S-Adenosyl-L-methionine + Homocysteine -> S-Adenosyl-homocysteine + L-Methionine + H+ | cytosol | 2.1.1.10 | 47770__SBML_DOTFSBML_DOT__peg_._823 | -
ATP:L-methionine S-adenosyltransferase | H2O + ATP + L-Methionine -> Phosphate + PPi + S-Adenosyl-L-methionine + H+ | cytosol | 2.5.1.6 | 47770__SBML_DOTFSBML_DOT__peg_._717 | -

Genes: 47770__SBML_DOTFSBML_DOT__peg_._926, 47770__SBML_DOTFSBML_DOT__peg_._823, 47770__SBML_DOTFSBML_DOT__peg_._717, 47770__SBML_DOTFSBML_DOT__peg_._1995, 47770__SBML_DOTFSBML_DOT__peg_._23, 47770__SBML_DOTFSBML_DOT__peg_._635